A KEGG organism pathway
Organism: Escherichia coli UMNK88 (ETEC, porcine) (Prokaryotes > Bacteria > Enterobacteria > Escherichia) (part 3 of 3)
Projected from a reference pathway through KEGG orthologs, so not all of it need apply to this organism.

Further reactions
* N-Methylputrescine <=> 1-Methylpyrrolinium. N-Methylputrescine + Oxygen + H+ <=> 1-Methylpyrrolinium + Hydrogen peroxide + Ammonia (R04027, EC 1.4.3.21). Catalysed by primary-amine oxidase: UMNK88_1793.
* S-Adenosylmethioninamine + Putrescine <=> Spermidine. S-Adenosylmethioninamine + Putrescine <=> 5'-Methylthioadenosine + Spermidine (R01920, EC 2.5.1.16). Catalysed by spermidine synthase: speE (UMNK88_119).
* sn-Glycerol 3-phosphate <=> Glycerone phosphate. sn-Glycerol 3-phosphate + NAD+ <=> Glycerone phosphate + NADH + H+ (R00842, EC 1.1.1.94). Catalysed by glycerol-3-phosphate dehydrogenase (NAD(P)+): UMNK88_4395.
* sn-Glycerol 3-phosphate <=> Glycerone phosphate. sn-Glycerol 3-phosphate + NADP+ <=> Glycerone phosphate + NADPH + H+ (R00844, EC 1.1.1.94). Catalysed by glycerol-3-phosphate dehydrogenase (NAD(P)+): UMNK88_4395.
* sn-Glycerol 3-phosphate <=> Glycerone phosphate. sn-Glycerol 3-phosphate + FAD <=> Glycerone phosphate + FADH2 (R00848, EC 1.1.5.3). Catalysed by glycerol-3-phosphate dehydrogenase: glpA (UMNK88_2791), UMNK88_4193; glycerol-3-phosphate dehydrogenase subunit B: glpB (UMNK88_2792); glycerol-3-phosphate dehydrogenase subunit C: glpC (UMNK88_2793).
* sn-Glycerol 3-phosphate <=> 1-Acyl-sn-glycerol 3-phosphate. sn-Glycerol 3-phosphate + Acyl-CoA <=> 1-Acyl-sn-glycerol 3-phosphate + CoA (R00851, EC 2.3.1.15). Catalysed by glycerol-3-phosphate O-acyltransferase: UMNK88_4897.
* sn-Glycerol 3-phosphate <=> 1-Acyl-sn-glycerol 3-phosphate. Acyl phosphate + sn-Glycerol 3-phosphate <=> 1-Acyl-sn-glycerol 3-phosphate + Orthophosphate (R12241, EC 2.3.1.275). Catalysed by acyl phosphate:glycerol-3-phosphate acyltransferase: UMNK88_3811.
* D-Ribulose 5-phosphate <=> D-Xylulose 5-phosphate (R01529, EC 5.1.3.1). Catalysed by ribulose-phosphate 3-epimerase: rpe (UMNK88_4152).
* 2-Polyprenyl-6-methoxyphenol <=> 2-Polyprenyl-6-methoxy-1,4-benzoquinone. 2-Polyprenyl-6-methoxyphenol + Oxygen <=> 2-Polyprenyl-6-methoxy-1,4-benzoquinone + H2O (R08773, EC 1.14.13.-). Catalysed by 2-octaprenyl-6-methoxyphenol hydroxylase: ubiH.
* 2-Polyprenyl-6-methoxy-1,4-benzoquinone <=> 2-Polyprenyl-3-methyl-6-methoxy-1,4-benzoquinone. 2-Polyprenyl-6-methoxy-1,4-benzoquinone + S-Adenosyl-L-methionine <=> 2-Polyprenyl-3-methyl-6-methoxy-1,4-benzoquinone + S-Adenosyl-L-homocysteine (R08774). Catalysed by demethylmenaquinone methyltransferase / 2-methoxy-6-polyprenyl-1,4-benzoquinol methylase: UMNK88_4663.
* 2-Polyprenyl-3-methyl-6-methoxy-1,4-benzoquinone <=> 2-Polyprenyl-3-methyl-5-hydroxy-6-methoxy-1,4-benzoquinone. 2-Polyprenyl-3-methyl-6-methoxy-1,4-benzoquinone + Reduced acceptor + Oxygen <=> 2-Polyprenyl-3-methyl-5-hydroxy-6-methoxy-1,4-benzoquinone + Acceptor + H2O (R08775, EC 1.14.13.-). Catalysed by 3-demethoxyubiquinol 3-hydroxylase: ubiF.
* D-Fructose 6-phosphate <=> D-Fructose 1,6-bisphosphate. ATP + D-Fructose 6-phosphate <=> ADP + D-Fructose 1,6-bisphosphate (R00756, EC 2.7.1.11). Catalysed by 6-phosphofructokinase 1: pfkA (UMNK88_4753); 6-phosphofructokinase 2: pfkB (UMNK88_2187).
* D-Fructose 1,6-bisphosphate <=> Glycerone phosphate + D-Glyceraldehyde 3-phosphate (R01068, EC 4.1.2.13). Catalysed by fructose-bisphosphate aldolase, class II: fbaA (UMNK88_3621); fructose-bisphosphate aldolase, class I: UMNK88_2640.
* D-Glyceraldehyde 3-phosphate <=> Glycerone phosphate (R01015, EC 5.3.1.1). Catalysed by triosephosphate isomerase (TIM): tpiA (UMNK88_4756).
* D-Glyceraldehyde 3-phosphate <=> 3-Phospho-D-glyceroyl phosphate. D-Glyceraldehyde 3-phosphate + Orthophosphate + NAD+ <=> 3-Phospho-D-glyceroyl phosphate + NADH + H+ (R01061, EC 1.2.1.12). Catalysed by glyceraldehyde 3-phosphate dehydrogenase (phosphorylating): UMNK88_1816, gap (UMNK88_2244).
* D-Glyceraldehyde 3-phosphate + D-Fructose 6-phosphate <=> D-Erythrose 4-phosphate + D-Xylulose 5-phosphate. D-Fructose 6-phosphate + D-Glyceraldehyde 3-phosphate <=> D-Erythrose 4-phosphate + D-Xylulose 5-phosphate (R01067, EC 2.2.1.1). Catalysed by transketolase: tkt (UMNK88_3059), tkt (UMNK88_3631).
* D-Glyceraldehyde 3-phosphate + Sedoheptulose 7-phosphate <=> D-Xylulose 5-phosphate + D-Ribose 5-phosphate. Sedoheptulose 7-phosphate + D-Glyceraldehyde 3-phosphate <=> D-Ribose 5-phosphate + D-Xylulose 5-phosphate (R01641, EC 2.2.1.1). Catalysed by transketolase: tkt.
* D-Ribose 5-phosphate <=> 5-Phospho-alpha-D-ribose 1-diphosphate. ATP + D-Ribose 5-phosphate <=> AMP + 5-Phospho-alpha-D-ribose 1-diphosphate (R01049, EC 2.7.6.1). Catalysed by ribose-phosphate pyrophosphokinase: prs (UMNK88_1523).
* D-Ribose 5-phosphate <=> D-Ribulose 5-phosphate (R01056, EC 5.3.1.6). Catalysed by ribose 5-phosphate isomerase A: rpiA (UMNK88_3609); ribose 5-phosphate isomerase B: rpiB (UMNK88_4955).
* D-Glyceraldehyde 3-phosphate + Sedoheptulose 7-phosphate <=> D-Erythrose 4-phosphate + D-Fructose 6-phosphate. Sedoheptulose 7-phosphate + D-Glyceraldehyde 3-phosphate <=> D-Erythrose 4-phosphate + D-Fructose 6-phosphate (R08575, EC 2.2.1.2). Catalysed by transaldolase: tal (UMNK88_3058), talB (UMNK88_7).
* D-Fructose 6-phosphate <=> D-Fructose 1,6-bisphosphate. D-Fructose 1,6-bisphosphate + H2O <=> D-Fructose 6-phosphate + Orthophosphate (R00762, EC 3.1.3.11). Catalysed by fructose-1,6-bisphosphatase II: glpX (UMNK88_3626), glpX (UMNK88_4762); fructose-1,6-bisphosphatase I: UMNK88_5178.
* 2-Oxoadipate <=> Glutaryl-CoA. 2-Oxoadipate + CoA + NAD+ <=> Glutaryl-CoA + CO2 + NADH + H+ (R01933, EC 1.2.1.-). Catalysed by dihydrolipoyl dehydrogenase: lpdA; 2-oxoglutarate dehydrogenase E2 component (dihydrolipoamide succinyltransferase): sucB.
* Indole <=> L-Tryptophan. L-Serine + Indole <=> L-Tryptophan + H2O (R00674, EC 4.2.1.20). Catalysed by tryptophan synthase alpha chain: trpA; tryptophan synthase beta chain: trpB.
* S-Adenosyl-L-methionine <=> S-Adenosylmethioninamine. S-Adenosyl-L-methionine + H+ <=> S-Adenosylmethioninamine + CO2 (R00178, EC 4.1.1.50). Catalysed by S-adenosylmethionine decarboxylase: speD (UMNK88_118).
* Shikimate <=> 3-Dehydroshikimate. Shikimate + NAD+ <=> 3-Dehydroshikimate + NADH + H+ (R06847, EC 1.1.1.282). Catalysed by quinate/shikimate dehydrogenase: UMNK88_2155.
* L-Arginine <=> Agmatine. L-Arginine <=> Agmatine + CO2 (R00566, EC 4.1.1.19). Catalysed by arginine decarboxylase: UMNK88_4981; arginine decarboxylase: speA (UMNK88_3634).
* Agmatine <=> Putrescine. Agmatine + H2O <=> Putrescine + Urea (R01157, EC 3.5.3.11). Catalysed by agmatinase: speB (UMNK88_3633).
* Prephenate <=> 3-(4-Hydroxyphenyl)pyruvate. Prephenate + NAD+ <=> 3-(4-Hydroxyphenyl)pyruvate + CO2 + NADH + H+ (R01728, EC 1.3.1.12). Catalysed by chorismate mutase / prephenate dehydrogenase: tyrA.
* Isocitrate <=> Oxalosuccinate. Isocitrate + NADP+ <=> Oxalosuccinate + NADPH + H+ (R01899, EC 1.1.1.42). Catalysed by isocitrate dehydrogenase: icd (UMNK88_1468).
* Oxalosuccinate <=> 2-Oxoglutarate. Oxalosuccinate <=> 2-Oxoglutarate + CO2 (R00268, EC 1.1.1.42). Catalysed by isocitrate dehydrogenase: icd.
* (S)-Malate <=> Oxaloacetate. (S)-Malate + Quinone <=> Oxaloacetate + Hydroquinone (R00361, EC 1.1.5.4). Catalysed by malate dehydrogenase (quinone): mqo (UMNK88_2758).
* (S)-Malate <=> Fumarate. (S)-Malate <=> Fumarate + H2O (R01082, EC 4.2.1.2). Catalysed by fumarate hydratase D: UMNK88_2138; fumarate hydratase, class I: UMNK88_2071, UMNK88_4986; fumarate hydratase, class II: fumC (UMNK88_2069); fumarate hydratase E: UMNK88_3625.
* D-Glucose 1-phosphate <=> alpha-D-Glucose 6-phosphate (R00959, EC 5.4.2.2). Catalysed by phosphoglucomutase: pgm (UMNK88_725).
* alpha-D-Glucose 6-phosphate <=> beta-D-Glucose 6-phosphate (R02739, EC 5.1.3.15, 5.3.1.9). Catalysed by glucose-6-phosphate 1-epimerase: UMNK88_2245; glucose-6-phosphate isomerase: UMNK88_4877.
* beta-D-Glucose 6-phosphate <=> D-Glucono-1,5-lactone 6-phosphate. beta-D-Glucose 6-phosphate + NADP+ <=> D-Glucono-1,5-lactone 6-phosphate + NADPH + H+ (R02736, EC 1.1.1.363, 1.1.1.49). Catalysed by glucose-6-phosphate 1-dehydrogenase: zwf (UMNK88_2323).
* D-Glucono-1,5-lactone 6-phosphate <=> 6-Phospho-D-gluconate. D-Glucono-1,5-lactone 6-phosphate + H2O <=> 6-Phospho-D-gluconate (R02035, EC 3.1.1.31). Catalysed by 6-phosphogluconolactonase: UMNK88_806.
* 6-Phospho-D-gluconate <=> D-Ribulose 5-phosphate. 6-Phospho-D-gluconate + NADP+ <=> D-Ribulose 5-phosphate + CO2 + NADPH + H+ (R01528, EC 1.1.1.44). Catalysed by 6-phosphogluconate dehydrogenase: gnd (UMNK88_2577).
* 6-Phospho-D-gluconate <=> D-Ribulose 5-phosphate. 6-Phospho-D-gluconate + NAD+ <=> D-Ribulose 5-phosphate + CO2 + NADH + H+ (R10221, EC 1.1.1.343). Catalysed by 6-phosphogluconate dehydrogenase: gnd.
* beta-D-Glucose 6-phosphate <=> D-Glucono-1,5-lactone 6-phosphate. beta-D-Glucose 6-phosphate + NAD+ <=> D-Glucono-1,5-lactone 6-phosphate + NADH + H+ (R10907, EC 1.1.1.363). Catalysed by glucose-6-phosphate 1-dehydrogenase: zwf.
* alpha-D-Glucose 6-phosphate <=> beta-D-Fructose 6-phosphate (R02740, EC 5.3.1.9). Catalysed by glucose-6-phosphate isomerase: UMNK88_4877.
* alpha-D-Glucose 6-phosphate <=> D-Fructose 6-phosphate (R13199, EC 5.3.1.9). Catalysed by glucose-6-phosphate isomerase: UMNK88_4877.
* D-Glucose 1-phosphate <=> D-Glucose 6-phosphate (R08639, EC 5.4.2.2). Catalysed by phosphoglucomutase: pgm.
* D-Glucose 6-phosphate <=> D-Glucose. ATP + D-Glucose <=> ADP + D-Glucose 6-phosphate (R00299, EC 2.7.1.2). Catalysed by glucokinase: glk (UMNK88_2988).
* D-Gluconic acid <=> 6-Phospho-D-gluconate. ATP + D-Gluconic acid <=> ADP + 6-Phospho-D-gluconate (R01737, EC 2.7.1.12). Catalysed by gluconokinase: UMNK88_4206.
* D-Glucose <=> D-Glucono-1,5-lactone. D-Glucose + Ubiquinone <=> D-Glucono-1,5-lactone + Ubiquinol (R06620, EC 1.1.5.2). Catalysed by quinoprotein glucose dehydrogenase: UMNK88_123.
* D-Glucose 6-phosphate <=> D-Fructose 6-phosphate (R00771, EC 5.3.1.9). Catalysed by glucose-6-phosphate isomerase: UMNK88_4877.
* 1D-myo-Inositol 3-phosphate <=> myo-Inositol. 1D-myo-Inositol 3-phosphate + H2O <=> myo-Inositol + Orthophosphate (R01187, EC 3.1.3.25). Catalysed by myo-inositol-1(or 4)-monophosphatase: UMNK88_3186.
* Starch <=> D-Glucose 1-phosphate. Starch + Orthophosphate <=> Amylose + D-Glucose 1-phosphate (R02111, EC 2.4.1.1). Catalysed by glycogen phosphorylase: glgP (UMNK88_4185), glgP (UMNK88_4198); 4-alpha-glucanotransferase: malQ (UMNK88_4184).
* Starch <=> Maltose + Dextrin. Starch <=> Dextrin + Maltose (R02112, EC 3.2.1.1). Catalysed by alpha-amylase: UMNK88_2403, UMNK88_4356.
* Maltodextrin <=> Maltose. Maltodextrin + H2O <=> Maltose (R11262, EC 3.2.1.1). Catalysed by alpha-amylase: UMNK88_2403, UMNK88_4356.
* alpha,alpha-Trehalose <=> D-Glucose. alpha,alpha-Trehalose + H2O <=> 2 D-Glucose (R00010, EC 3.2.1.28). Catalysed by alpha,alpha-trehalase: UMNK88_1511, UMNK88_4297.
* L-Homoserine <=> O-Succinyl-L-homoserine. Succinyl-CoA + L-Homoserine <=> CoA + O-Succinyl-L-homoserine (R01777, EC 2.3.1.46). Catalysed by homoserine O-succinyltransferase/O-acetyltransferase: metA (UMNK88_4857).
* O-Succinyl-L-homoserine <=> Succinate + L-Cystathionine. O-Succinyl-L-homoserine + L-Cysteine <=> L-Cystathionine + Succinate (R03260, EC 2.5.1.48). Catalysed by cystathionine gamma-synthase: metB (UMNK88_4777).
* Succinate <=> Succinyl-CoA. ATP + Succinate + CoA <=> ADP + Orthophosphate + Succinyl-CoA (R00405, EC 6.2.1.5). Catalysed by succinyl-CoA synthetase alpha subunit: sucD (UMNK88_765); succinyl-CoA synthetase beta subunit: sucC (UMNK88_764).
* Succinate <=> Fumarate. Quinone + Succinate <=> Hydroquinone + Fumarate (R02164, EC 1.3.5.1). Catalysed by succinate dehydrogenase flavoprotein subunit: sdhA (UMNK88_759); succinate dehydrogenase iron-sulfur subunit: UMNK88_760; succinate dehydrogenase cytochrome b subunit: sdhC (UMNK88_757); succinate dehydrogenase membrane anchor subunit: sdhD (UMNK88_758); succinate dehydrogenase flavoprotein subunit: frdA (UMNK88_5094); succinate dehydrogenase iron-sulfur subunit: UMNK88_5093; succinate dehydrogenase subunit C: UMNK88_5092; succinate dehydrogenase subunit D: UMNK88_5091.
* L-Threonine <=> Glycine. L-Threonine <=> Glycine + Acetaldehyde (R00751, EC 4.1.2.48). Catalysed by threonine aldolase: UMNK88_966.
* L-Threonine <=> 2-Oxobutanoate. L-Threonine <=> 2-Oxobutanoate + Ammonia (R00996, EC 4.3.1.19). Catalysed by threonine dehydratase: UMNK88_3872, ilvA.
* Fe-coproporphyrin III <=> Coproporphyrin III. Fe-coproporphyrin III + 2 H+ <=> Coproporphyrin III + Fe2+ (R11329, EC 4.99.1.9). Catalysed by protoporphyrin/coproporphyrin ferrochelatase: hemH.
* Aminofructose 6-phosphate <=> Iminoerythrose 4-phosphate. Aminofructose 6-phosphate + D-Ribose 5-phosphate <=> Iminoerythrose 4-phosphate + Sedoheptulose 7-phosphate (R06590, EC 2.2.1.1). Catalysed by transketolase: tkt.
* Cadaverine <=> 5-Aminopentanal. Cadaverine + H2O + Oxygen <=> 5-Aminopentanal + Ammonia + Hydrogen peroxide (R06740, EC 1.4.3.21). Catalysed by primary-amine oxidase: UMNK88_1793.
* AMP <=> ADP. ATP + AMP <=> 2 ADP (R00127, EC 2.7.4.3). Catalysed by adenylate kinase: UMNK88_527.
* IMP <=> 1-(5'-Phosphoribosyl)-5-formamido-4-imidazolecarboxamide. IMP + H2O <=> 1-(5'-Phosphoribosyl)-5-formamido-4-imidazolecarboxamide (R01127, EC 3.5.4.10). Catalysed by phosphoribosylaminoimidazolecarboxamide formyltransferase / IMP cyclohydrolase: purH (UMNK88_4848).
* IMP <=> Xanthosine 5'-phosphate. IMP + NAD+ + H2O <=> Xanthosine 5'-phosphate + NADH + H+ (R01130, EC 1.1.1.205). Catalysed by IMP dehydrogenase: guaB (UMNK88_3157).
* Xanthosine 5'-phosphate <=> Xanthine. Xanthosine 5'-phosphate + Diphosphate <=> Xanthine + 5-Phospho-alpha-D-ribose 1-diphosphate (R02142, EC 2.4.2.22, 2.4.2.8). Catalysed by hypoxanthine phosphoribosyltransferase: hpt (UMNK88_124); xanthine phosphoribosyltransferase: UMNK88_272.
* Xanthosine 5'-phosphate <=> Xanthosine. Xanthosine 5'-phosphate + H2O <=> Xanthosine + Orthophosphate (R02719, EC 3.1.3.5). Catalysed by 5'-nucleotidase: nagD (UMNK88_710); 5'/3'-nucleotidase: surE (UMNK88_3419); 5'-nucleotidase / UDP-sugar diphosphatase: UMNK88_533.
* Xanthosine <=> Xanthine. Xanthosine + Orthophosphate <=> Xanthine + alpha-D-Ribose 1-phosphate (R02297, EC 2.4.2.1). Catalysed by purine-nucleoside phosphorylase: xapA (UMNK88_3008); purine-nucleoside phosphorylase: deoD (UMNK88_5303); purine/pyrimidine-nucleoside phosphorylase: UMNK88_440.
* L-Asparagine <=> L-Aspartate. ATP + L-Aspartate + Ammonia <=> AMP + Diphosphate + L-Asparagine (R00483, EC 6.3.1.1). Catalysed by aspartate--ammonia ligase: asnA (UMNK88_4556).
* L-Asparagine <=> L-Aspartate. L-Asparagine + H2O <=> L-Aspartate + Ammonia (R00485, EC 3.5.1.1). Catalysed by L-asparaginase: UMNK88_2232, UMNK88_3654; L-asparaginase / beta-aspartyl-peptidase: UMNK88_869.
* Sulfate <=> Adenylyl sulfate. ATP + Sulfate <=> Diphosphate + Adenylyl sulfate (R00529, EC 2.7.7.4). Catalysed by sulfate adenylyltransferase subunit 1: cysN (UMNK88_3427); sulfate adenylyltransferase subunit 2: cysD (UMNK88_3428).
* L-Asparagine <=> L-Aspartate. ATP + L-Aspartate + L-Glutamine + H2O <=> AMP + Diphosphate + L-Asparagine + L-Glutamate (R00578, EC 6.3.5.4). Catalysed by asparagine synthase (glutamine-hydrolysing): asnB (UMNK88_708).
* N-Acetylornithine <=> L-Ornithine. N-Acetylornithine + H2O <=> Acetate + L-Ornithine (R00669, EC 3.5.1.16). Catalysed by acetylornithine deacetylase: argE (UMNK88_4795).
* Ethanol <=> Acetaldehyde. Ethanol + NADP+ <=> Acetaldehyde + NADPH + H+ (R00746, EC 1.1.1.2). Catalysed by alcohol/geraniol dehydrogenase (NADP+): UMNK88_5210; alcohol dehydrogenase (NADP+): UMNK88_372.
* Ethanol <=> Acetaldehyde. Ethanol + NAD+ <=> Acetaldehyde + NADH + H+ (R00754, EC 1.1.1.1). Catalysed by S-(hydroxymethyl)glutathione dehydrogenase / alcohol dehydrogenase: UMNK88_407; alcohol dehydrogenase: UMNK88_3047; acetaldehyde dehydrogenase / alcohol dehydrogenase: UMNK88_1560; alcohol dehydrogenase, propanol-preferring: UMNK88_1883; alcohol dehydrogenase: UMNK88_4375.
* 5-Phosphoribosylamine <=> 5-Phospho-alpha-D-ribose 1-diphosphate. 5-Phosphoribosylamine + Diphosphate + L-Glutamate <=> L-Glutamine + 5-Phospho-alpha-D-ribose 1-diphosphate + H2O (R01072, EC 2.4.2.14). Catalysed by amidophosphoribosyltransferase: purF (UMNK88_2863).
* L-Leucine <=> 4-Methyl-2-oxopentanoate. L-Leucine + 2-Oxoglutarate <=> 4-Methyl-2-oxopentanoate + L-Glutamate (R01090, EC 2.6.1.42). Catalysed by branched-chain amino acid aminotransferase: ilvE.
* Phenyllactate <=> Phenylpyruvate. Phenyllactate + NAD+ <=> Phenylpyruvate + NADH + H+ (R01370, EC 1.1.1.237). Catalysed by hydroxycarboxylate dehydrogenase B: UMNK88_841.
* Phenyllactate <=> Phenylpyruvate. Phenyllactate + NADP+ <=> Phenylpyruvate + NADPH + H+ (R01371, EC 1.1.1.237). Catalysed by hydroxycarboxylate dehydrogenase B: UMNK88_841.
* alpha-D-Glucose <=> beta-D-Glucose (R01602, EC 5.1.3.3). Catalysed by aldose 1-epimerase: UMNK88_4712, galM (UMNK88_795).
* beta-D-Glucose <=> beta-D-Glucose 6-phosphate. ATP + beta-D-Glucose <=> ADP + beta-D-Glucose 6-phosphate (R01600, EC 2.7.1.2). Catalysed by glucokinase: glk.
* Apo-[acyl-carrier protein] <=> Acyl-carrier protein. CoA + Apo-[acyl-carrier protein] <=> Adenosine 3',5'-bisphosphate + Acyl-carrier protein (R01625, EC 2.7.8.7). Catalysed by holo-[acyl-carrier protein] synthase: acpS (UMNK88_3216); enterobactin synthetase component D / holo-[acyl-carrier protein] synthase: entD.
* alpha-D-Glucose <=> alpha-D-Glucose 6-phosphate. ATP + alpha-D-Glucose <=> ADP + alpha-D-Glucose 6-phosphate (R01786, EC 2.7.1.2). Catalysed by glucokinase: glk.
* (S)-3-Hydroxybutanoyl-CoA <=> Acetoacetyl-CoA. (S)-3-Hydroxybutanoyl-CoA + NAD+ <=> Acetoacetyl-CoA + NADH + H+ (R01975, EC 1.1.1.35). Catalysed by 3-hydroxyacyl-CoA dehydrogenase / enoyl-CoA hydratase / 3-hydroxybutyryl-CoA epimerase: fadJ (UMNK88_2893); 3-hydroxyacyl-CoA dehydrogenase / enoyl-CoA hydratase / 3-hydroxybutyryl-CoA epimerase / enoyl-CoA isomerase: fadB (UMNK88_4674).
* N-Acetylornithine <=> N-Acetyl-L-glutamate 5-semialdehyde. N-Acetylornithine + 2-Oxoglutarate <=> N-Acetyl-L-glutamate 5-semialdehyde + L-Glutamate (R02283, EC 2.6.1.11). Catalysed by acetylornithine/N-succinyldiaminopimelate aminotransferase: astC (UMNK88_4124).
* Bilirubin beta-diglucuronide <=> D-Urobilinogen. Bilirubin beta-diglucuronide + 2 H2O + 3 Reduced acceptor <=> D-Urobilinogen + 2 D-Glucuronate + 3 Acceptor (R04979, EC 3.2.1.31). Catalysed by beta-glucuronidase: UMNK88_2076.
* Prunasin <=> Mandelonitrile. Prunasin + H2O <=> Mandelonitrile + D-Glucose (R02558, EC 3.2.1.21). Catalysed by beta-glucosidase: UMNK88_2675.
* (R,R)-Butane-2,3-diol <=> (R)-Acetoin. (R,R)-Butane-2,3-diol + NAD+ <=> (R)-Acetoin + NADH + H+ (R02946, EC 1.1.1.4). Catalysed by meso-butanediol dehydrogenase / (S,S)-butanediol dehydrogenase / diacetyl reductase: UMNK88_pK8827.
* Prunasin <=> Amygdalin. Prunasin + D-Glucose <=> Amygdalin + H2O (R02985, EC 3.2.1.21). Catalysed by beta-glucosidase: UMNK88_2675.
* (S)-3-Hydroxybutanoyl-CoA <=> Crotonoyl-CoA. (S)-3-Hydroxybutanoyl-CoA <=> Crotonoyl-CoA + H2O (R03026, EC 4.2.1.17). Catalysed by enoyl-CoA hydratase: UMNK88_1800; 3-hydroxyacyl-CoA dehydrogenase / enoyl-CoA hydratase / 3-hydroxybutyryl-CoA epimerase: fadJ; 3-hydroxyacyl-CoA dehydrogenase / enoyl-CoA hydratase / 3-hydroxybutyryl-CoA epimerase / enoyl-CoA isomerase: fadB.
* (R)-3-(4-Hydroxyphenyl)lactate <=> 3-(4-Hydroxyphenyl)pyruvate. (R)-3-(4-Hydroxyphenyl)lactate + NAD+ <=> 3-(4-Hydroxyphenyl)pyruvate + NADH + H+ (R03337, EC 1.1.1.237). Catalysed by hydroxycarboxylate dehydrogenase B: UMNK88_841.
* (R)-3-(4-Hydroxyphenyl)lactate <=> 3-(4-Hydroxyphenyl)pyruvate. (R)-3-(4-Hydroxyphenyl)lactate + NADP+ <=> 3-(4-Hydroxyphenyl)pyruvate + NADPH + H+ (R03339, EC 1.1.1.237). Catalysed by hydroxycarboxylate dehydrogenase B: UMNK88_841.
* (S,S)-Butane-2,3-diol <=> (S)-Acetoin. (S,S)-Butane-2,3-diol + NAD+ <=> (S)-Acetoin + NADH + H+ (R03707, EC 1.1.1.76). Catalysed by meso-butanediol dehydrogenase / (S,S)-butanediol dehydrogenase / diacetyl reductase: UMNK88_pK8827.
* 5-Phosphoribosylamine <=> 5'-Phosphoribosylglycinamide. ATP + 5-Phosphoribosylamine + Glycine <=> ADP + Orthophosphate + 5'-Phosphoribosylglycinamide (R04144, EC 6.3.4.13). Catalysed by phosphoribosylamine---glycine ligase: purD (UMNK88_4846).
* 5'-Phosphoribosylglycinamide <=> 5'-Phosphoribosyl-N-formylglycinamide. 10-Formyltetrahydrofolate + 5'-Phosphoribosylglycinamide <=> Tetrahydrofolate + 5'-Phosphoribosyl-N-formylglycinamide (R04325, EC 2.1.2.2). Catalysed by phosphoribosylglycinamide formyltransferase 1: purN (UMNK88_3097).
* 5'-Phosphoribosyl-N-formylglycinamide <=> 2-(Formamido)-N1-(5'-phosphoribosyl)acetamidine. ATP + 5'-Phosphoribosyl-N-formylglycinamide + L-Glutamine + H2O <=> ADP + Orthophosphate + 2-(Formamido)-N1-(5'-phosphoribosyl)acetamidine + L-Glutamate (R04463, EC 6.3.5.3). Catalysed by phosphoribosylformylglycinamidine synthase: purL (UMNK88_3210).
* 2-(Formamido)-N1-(5'-phosphoribosyl)acetamidine <=> Aminoimidazole ribotide. ATP + 2-(Formamido)-N1-(5'-phosphoribosyl)acetamidine <=> ADP + Orthophosphate + Aminoimidazole ribotide (R04208, EC 6.3.3.1). Catalysed by phosphoribosylformylglycinamidine cyclo-ligase: purM (UMNK88_3096).
* Aminoimidazole ribotide <=> 5-Carboxyamino-1-(5-phospho-D-ribosyl)imidazole. ATP + Aminoimidazole ribotide + HCO3- <=> ADP + Orthophosphate + 5-Carboxyamino-1-(5-phospho-D-ribosyl)imidazole (R07404, EC 6.3.4.18). Catalysed by 5-(carboxyamino)imidazole ribonucleotide synthase: purK (UMNK88_572).
* 5-Carboxyamino-1-(5-phospho-D-ribosyl)imidazole <=> 1-(5-Phospho-D-ribosyl)-5-amino-4-imidazolecarboxylate (R07405, EC 5.4.99.18). Catalysed by 5-(carboxyamino)imidazole ribonucleotide mutase: purE (UMNK88_573).
* 1-(5-Phospho-D-ribosyl)-5-amino-4-imidazolecarboxylate <=> 1-(5'-Phosphoribosyl)-5-amino-4-(N-succinocarboxamide)-imidazole. ATP + 1-(5-Phospho-D-ribosyl)-5-amino-4-imidazolecarboxylate + L-Aspartate <=> ADP + Orthophosphate + 1-(5'-Phosphoribosyl)-5-amino-4-(N-succinocarboxamide)-imidazole (R04591, EC 6.3.2.6). Catalysed by phosphoribosylaminoimidazole-succinocarboxamide synthase: purC (UMNK88_3071).
* 1-(5'-Phosphoribosyl)-5-amino-4-(N-succinocarboxamide)-imidazole <=> 1-(5'-Phosphoribosyl)-5-amino-4-imidazolecarboxamide. 1-(5'-Phosphoribosyl)-5-amino-4-(N-succinocarboxamide)-imidazole <=> Fumarate + 1-(5'-Phosphoribosyl)-5-amino-4-imidazolecarboxamide (R04559, EC 4.3.2.2). Catalysed by adenylosuccinate lyase: purB (UMNK88_1462).
* 1-(5'-Phosphoribosyl)-5-amino-4-imidazolecarboxamide <=> 1-(5'-Phosphoribosyl)-5-formamido-4-imidazolecarboxamide. 10-Formyltetrahydrofolate + 1-(5'-Phosphoribosyl)-5-amino-4-imidazolecarboxamide <=> Tetrahydrofolate + 1-(5'-Phosphoribosyl)-5-formamido-4-imidazolecarboxamide (R04560, EC 2.1.2.3). Catalysed by phosphoribosylaminoimidazolecarboxamide formyltransferase / IMP cyclohydrolase: purH.
* 5'-Phosphoribosylglycinamide <=> 5'-Phosphoribosyl-N-formylglycinamide. Formate + ATP + 5'-Phosphoribosylglycinamide <=> ADP + Orthophosphate + 5'-Phosphoribosyl-N-formylglycinamide (R06974, EC 6.3.1.21). Catalysed by phosphoribosylglycinamide formyltransferase 2: purT (UMNK88_2320).
* (2S,3S)-3-Hydroxy-2-methylbutanoyl-CoA <=> 2-Methylacetoacetyl-CoA. (2S,3S)-3-Hydroxy-2-methylbutanoyl-CoA + NAD+ <=> 2-Methylacetoacetyl-CoA + NADH + H+ (R04203, EC 1.1.1.35). Catalysed by 3-hydroxyacyl-CoA dehydrogenase / enoyl-CoA hydratase / 3-hydroxybutyryl-CoA epimerase: fadJ; 3-hydroxyacyl-CoA dehydrogenase / enoyl-CoA hydratase / 3-hydroxybutyryl-CoA epimerase / enoyl-CoA isomerase: fadB.
* (2S,3S)-3-Hydroxy-2-methylbutanoyl-CoA <=> 2-Methylbut-2-enoyl-CoA. (2S,3S)-3-Hydroxy-2-methylbutanoyl-CoA <=> 2-Methylbut-2-enoyl-CoA + H2O (R04204, EC 4.2.1.17). Catalysed by enoyl-CoA hydratase: UMNK88_1800; 3-hydroxyacyl-CoA dehydrogenase / enoyl-CoA hydratase / 3-hydroxybutyryl-CoA epimerase: fadJ; 3-hydroxyacyl-CoA dehydrogenase / enoyl-CoA hydratase / 3-hydroxybutyryl-CoA epimerase / enoyl-CoA isomerase: fadB.
* 2-Octaprenyl-6-methoxy-1,4-benzoquinone <=> 2-Octaprenyl-3-methyl-6-methoxy-1,4-benzoquinone. 2-Octaprenyl-6-methoxy-1,4-benzoquinone + S-Adenosyl-L-methionine <=> 2-Octaprenyl-3-methyl-6-methoxy-1,4-benzoquinone + S-Adenosyl-L-homocysteine (R04990). Catalysed by demethylmenaquinone methyltransferase / 2-methoxy-6-polyprenyl-1,4-benzoquinol methylase: UMNK88_4663.
* 2-Octaprenyl-3-methyl-5-hydroxy-6-methoxy-1,4-benzoquinone <=> Ubiquinone-8. 2-Octaprenyl-3-methyl-5-hydroxy-6-methoxy-1,4-benzoquinone + S-Adenosyl-L-methionine <=> Ubiquinone-8 + S-Adenosyl-L-homocysteine (R05614, EC 2.1.1.64). Catalysed by 2-polyprenyl-6-hydroxyphenyl methylase / 3-demethylubiquinone-9 3-methyltransferase: ubiG.
* meso-2,3-Butanediol <=> (R)-Acetoin. meso-2,3-Butanediol + NAD+ <=> (R)-Acetoin + NADH + H+ (R10505, EC 1.1.1.-). Catalysed by meso-butanediol dehydrogenase / (S,S)-butanediol dehydrogenase / diacetyl reductase: UMNK88_pK8827.
* UDP-glucose <=> D-Glucose 1-phosphate. UTP + D-Glucose 1-phosphate <=> Diphosphate + UDP-glucose (R00289, EC 2.7.7.9). Catalysed by UTP--glucose-1-phosphate uridylyltransferase: galU (UMNK88_1554), galF (UMNK88_2587).
* D-Fructose <=> D-Fructose 6-phosphate. ATP + D-Fructose <=> ADP + D-Fructose 6-phosphate (R00760, EC 2.7.1.4). Catalysed by fructokinase: UMNK88_443.
* Sucrose <=> D-Fructose. Sucrose + H2O <=> D-Fructose + D-Glucose (R00801, EC 3.2.1.20, 3.2.1.26). Catalysed by alpha-glucosidase: UMNK88_453; beta-fructofuranosidase: rafD (UMNK88_pK8847).
* UDP-glucose <=> alpha,alpha'-Trehalose 6-phosphate. UDP-glucose + alpha-D-Glucose 6-phosphate <=> UDP + alpha,alpha'-Trehalose 6-phosphate (R02737, EC 2.4.1.15). Catalysed by trehalose 6-phosphate synthase: otsA (UMNK88_2367).
* alpha,alpha'-Trehalose 6-phosphate <=> alpha,alpha-Trehalose. alpha,alpha'-Trehalose 6-phosphate + H2O <=> alpha,alpha-Trehalose + Orthophosphate (R02778, EC 3.1.3.12). Catalysed by trehalose 6-phosphate phosphatase: otsB (UMNK88_2368).
* Enzyme N6-(dihydrolipoyl)lysine + NAD+ <=> Enzyme N6-(lipoyl)lysine + NADH + H+ (R07618, EC 1.8.1.4). Catalysed by dihydrolipoyl dehydrogenase: lpdA.
* Sinigrin-6-phosphate + H2O <=> Allyl isothiocyanate + Sulfate + D-Glucose 6-phosphate (R13792, EC 3.2.1.86). Catalysed by 6-phospho-beta-glucosidase: UMNK88_1954, UMNK88_3389, UMNK88_3595, UMNK88_4530.

Other genes on the map
* UMNK88_4192: thiosulfate sulfurtransferase GlpE [K02439; EC 2.8.1.1]
* plsX (UMNK88_1360): fatty acid/phospholipid synthesis protein PlsX [K03621; EC 2.3.1.274]
* UMNK88_3917: conserved hypothetical protein [K24843]

Name of this pathway: Biosynthesis of secondary metabolites - Escherichia coli UMNK88 (ETEC, porcine)
KEGG pathway eun01110

Modules complete in this genome
* Valine/isoleucine biosynthesis, pyruvate => valine / 2-oxobutanoate => isoleucine (M00019)
* Cysteine biosynthesis, serine => cysteine (M00021)
* Shikimate pathway, phosphoenolpyruvate + erythrose-4P => chorismate (M00022)
* Tryptophan biosynthesis, chorismate => tryptophan (M00023)
* Phenylalanine biosynthesis, chorismate => phenylpyruvate => phenylalanine (M00024)
* Riboflavin biosynthesis, plants and bacteria, GTP => riboflavin/FMN/FAD (M00125)
* C10-C20 isoprenoid biosynthesis, bacteria (M00364)
* Histidine biosynthesis, PRPP => histidine (M00026)
* Glyoxylate cycle (M00012)
* Menaquinone biosynthesis, chorismate (+ polyprenyl-PP) => menaquinol (M00116)
* Ubiquinone biosynthesis, prokaryotes, chorismate (+ polyprenyl-PP) => ubiquinol (M00117)
* Pantothenate biosynthesis, valine/L-aspartate => pantothenate (M00119)
* Threonine biosynthesis, aspartate => homoserine => threonine (M00018)
* Heme biosynthesis, plants and bacteria, glutamate => heme (M00121)
* C5 isoprenoid biosynthesis, non-mevalonate pathway (M00096)
* Leucine biosynthesis, 2-oxoisovalerate => 2-oxoisocaproate (M00432)
* Siroheme biosynthesis, glutamyl-tRNA => siroheme (M00846)
* dTDP-L-Rha biosynthesis, Glc-1P => dTDP-L-Rha (M00793)
* Ubiquinone biosynthesis, O2-independent, prokaryotes, chorismate (+ polyprenyl-PP) => ubiquinol (M00989)

Related pathways
* Glycolysis / Gluconeogenesis; Citrate cycle (TCA cycle); Pentose phosphate pathway; Ascorbate and aldarate metabolism; Mycolic acid biosynthesis; Ubiquinone and other terpenoid-quinone biosynthesis; Arginine biosynthesis; Purine metabolism; Alanine, aspartate and glutamate metabolism; Glycine, serine and threonine metabolism; Monobactam biosynthesis; Cysteine and methionine metabolism; Valine, leucine and isoleucine degradation; Valine, leucine and isoleucine biosynthesis; Lysine biosynthesis; Carbapenem biosynthesis; Histidine metabolism; Tryptophan metabolism; Phenylalanine, tyrosine and tryptophan biosynthesis; Novobiocin biosynthesis; Phosphonate and phosphinate metabolism; Cyanoamino acid metabolism; Starch and sucrose metabolism; Streptomycin biosynthesis; Polyketide sugar unit biosynthesis; Acarbose and validamycin biosynthesis; Glycerophospholipid metabolism; alpha-Linolenic acid metabolism; Glyoxylate and dicarboxylate metabolism; Butanoate metabolism; Riboflavin metabolism; Pantothenate and CoA biosynthesis; Porphyrin metabolism; Terpenoid backbone biosynthesis; Biosynthesis of various plant secondary metabolites; Biosynthesis of siderophore group nonribosomal peptides
